Tyrosine, Tryptophan, and Phenylalanine Metabolism in Segatella copri DSM 18205
Subsystem of Prevotella copri CB7 DSM 18205 (maitevs/proyecto_redes), a genome-scale metabolic model of Segatella copri DSM 18205. It holds 19 reactions and 31 genes.
The model file names no subsystems; reactions are grouped by the subsystem or pathway that their identifiers have in BiGG, VMH, KEGG or MetaCyc, so a group may be only a fragment of its pathway.

reaction | equation | compartment | EC | gene rule | PMID
DDPA: 3-deoxy-D-arabino-heptulosonate 7-phosphate synthetase | D-Erythrose 4-phosphate + H2O + Phosphoenolpyruvate → 2-Dehydro-3-deoxy-D-arabino-heptonate 7-phosphate + phosphate | cytosol | 2.5.1.54 | 537011_5_peg_3661 | -
DHQS: 3-dehydroquinate synthase | 2-Dehydro-3-deoxy-D-arabino-heptonate 7-phosphate → 3-Dehydroquinate + phosphate | cytosol | 4.2.3.4 | 537011_5_peg_110 or 537011_5_peg_3610 | -
DHQTi: 3-dehydroquinate dehydratase, irreversible | 3-Dehydroquinate → 3-Dehydroshikimate + H2O | cytosol | 4.2.1.10 | 537011_5_peg_1937 or 537011_5_peg_4276 | -
SHK3Dr: Shikimate dehydrogenase | 3-Dehydroshikimate + H+ + NADPH ⇌ NADP+ + Shikimate | cytosol | 1.1.1.25, 1.1.1.282 | 537011_5_peg_3558 or 537011_5_peg_59 | -
SHKK: Shikimate kinase | ATP-energy + Shikimate → ADP + H+ + Shikimate 5-phosphate | cytosol | 2.7.1.71 | 537011_5_peg_5222 or 537011_5_peg_991 | -
PSCVT: 3-phosphoshikimate 1-carboxyvinyltransferase | Phosphoenolpyruvate + Shikimate 5-phosphate ⇌ 5-O-(1-Carboxyvinyl)-3-phosphoshikimate + phosphate | cytosol | 2.5.1.19 | 537011_5_peg_366 or 537011_5_peg_5091 | -
CHORS: Chorismate synthase | 5-O-(1-Carboxyvinyl)-3-phosphoshikimate → Chorismate + phosphate | cytosol | 4.2.3.5 | 537011_5_peg_2325 or 537011_5_peg_3052 | -
ANS: Anthranilate synthase | Chorismate + L-glutamine → Anthranilate + L-glutamate + H+ + Pyruvate | cytosol | 4.1.3.27 | (537011_5_peg_2763 and 537011_5_peg_2764) or (537011_5_peg_385 and 537011_5_peg_386) | -
ANPRT: Anthranilate phosphoribosyltransferase | Anthranilate + 5-Phospho-alpha-D-ribose 1-diphosphate → Diphosphate + N-(5-Phospho-D-ribosyl)anthranilate | cytosol | 2.4.2.18 | 537011_5_peg_2757 or 537011_5_peg_391 | -
PHETA1: Phenylalanine Transaminase | 2-Oxoglutarate + L-phenylalanine ⇌ L-glutamate + Keto-phenylpyruvate | cytosol | 2.6.1.1, 2.6.1.5, 2.6.1.57 | 537011_5_2151_peg or 537011_5_3041_peg | -
TYRTA: Tyrosine Transaminase | 2-Oxoglutarate + L-tyrosine ⇌ 3-(4-hydroxyphenyl)pyruvate + L-glutamate | cytosol | 2.6.1.1, 2.6.1.5, 2.6.1.57 | 537011_5_2151_peg or 537011_5_3041_peg | -
CHORM: Chorismate mutase | Chorismate → Prephenate | cytosol | 5.4.99.5 | 537011_5_peg_3661 | -
PPNDH: Prephenate dehydratase | H+ + Prephenate → CO2 + H2O + Keto-phenylpyruvate | cytosol | 4.2.1.51, 4.2.1.91 | 537011_5_peg_1294 or 537011_5_peg_3659 | -
PPND: Prephenate dehydrogenase | NAD+ + Prephenate → 3-(4-hydroxyphenyl)pyruvate + CO2 + NADH | cytosol | 1.3.1.12 | 537011_5_peg_1320 or 537011_5_peg_3662 | -
PPND2: PrephenateNADP+ oxidoreductase(decarboxylating) | NADP+ + Prephenate → 3-(4-hydroxyphenyl)pyruvate + CO2 + NADPH | cytosol | 1.3.1.13 | 537011_5_peg_1320 or 537011_5_peg_3662 | -
IGPS: Indole-3-glycerol-phosphate synthase | 1-(2-Carboxyphenylamino)-1-deoxy-D-ribulose 5-phosphate + H+ → C-(3-Indolyl)-glycerol 3-phosphate + CO2 + H2O | cytosol | 4.1.1.48 | 537011_5_peg_2758 or 537011_5_peg_390 | -
TRPS1: Tryptophan synthase (indoleglycerol phosphate) | C-(3-Indolyl)-glycerol 3-phosphate + L-serine → Glyceraldehyde 3-phosphate + H2O + L-tryptophan | cytosol | 4.2.1.20 | (537011_5_peg_2761 and 537011_5_peg_2762) or (537011_5_peg_387 and 537011_5_peg_388) | -
TRPS3: Tryptophan synthase (indoleglycerol phosphate) | C-(3-Indolyl)-glycerol 3-phosphate → Glyceraldehyde 3-phosphate + Indole | cytosol | 4.1.2.8, 4.2.1.20 | (537011_5_peg_2761 and 537011_5_peg_2762) or (537011_5_peg_387 and 537011_5_peg_388) | -
TRPS2: Tryptophan synthase (indole) | Indole + L-serine → H2O + L-tryptophan | cytosol | 4.2.1.122, 4.2.1.20 | (537011_5_peg_2761 and 537011_5_peg_2762) or (537011_5_peg_387 and 537011_5_peg_388) | -